Reactions with no subsystem in an organism or community that the file does not name (part 1 of 2)
Subsystem of tpj13081 (desmondlun/MOST), a genome-scale metabolic model of an organism or community that the file does not name. It holds 360 reactions.

reaction | equation | compartment | EC | gene rule | PMID
T_H2O_PC: Water transport | H2O [compartment p] <-> H2O [cytosol] | several | - | - | -
T_H2O_UP | H2O [compartment p] <-> H2O [thylakoid lumen] | several | - | - | -
ATPS_C: Chloroplast ATP synthase | ADP [compartment p] + 4 H+ [thylakoid lumen] + Phosphate [compartment p] <-> ATP [compartment p] + 3 H+ [compartment p] + H2O [thylakoid lumen] | several | - | - | -
T_O2_UP | O2 [thylakoid lumen] <-> O2 [compartment p] | several | - | - | -
O2_CM | O2 [cytosol] <-> O2 [mitochondrion] | several | - | - | -
O2_CP | O2 [cytosol] <-> O2 [compartment p] | several | - | - | -
MAINT_ATP: Non-growth associated ATP maintenance | ATP + H2O -> ADP + Phosphate + H+ | cytosol | - | - | -
ATPPPH: ATP Pyrophosphatase | ATP + H2O -> AMP C10H12N5O7P + Pyrophosphate + 2 H+ | cytosol | - | - | -
NADHDH_P: NADH Dehydrogenase | NADH + Ubiquinone (Coenzyme Q) -> NAD+ + Ubiquinol | compartment p | - | - | -
TRANSHYDGN_M: transhydrogenase | NADPH + NAD+ <-> NADP+ + NADH | cytosol | - | - | -
T_HCO3_CP: bicarbonate transfer | Bicarbonate [cytosol] -> Bicarbonate [compartment p] | several | - | - | -
CA: carbonic anhydrase | Bicarbonate <-> CO2 + H2O | compartment p | - | - | -
T_HCO3_CM | Bicarbonate [cytosol] <-> Bicarbonate [mitochondrion] | several | - | - | -
T_H_CP: H transport | H+ [cytosol] <-> H+ [compartment p] | several | - | - | -
T_THR_CM | Threonine [cytosol] <-> Threonine [mitochondrion] | several | - | - | -
T_ACETSER_CM | O-Acetyl-L-serine [cytosol] <-> O-Acetyl-L-serine [mitochondrion] | several | - | - | -
CYSTS_M | O-Acetyl-L-serine + Sulfide -> Cysteine + Acetate | mitochondrion | - | - | -
T_ACET_CM: acetate transport | Acetate [cytosol] <-> Acetate [mitochondrion] | several | - | - | -
SUCHOM | O-Succinyl-L-homoserine + Cysteine <-> Succinate + Cystathionine | mitochondrion | - | - | -
T_CYSTH_CM | Cystathionine [mitochondrion] <-> Cystathionine [cytosol] | several | - | - | -
HMCYS | Cystathionine + H2O <-> Ammonia + Pyruvate + L-Homocysteine | cytosol | - | - | -
T_HOMOCYS | L-Homocysteine [cytosol] <-> L-Homocysteine [mitochondrion] | several | - | - | -
CBS: cystathionine beta-synthase | L-Serine + L-Homocysteine <-> Cystathionine + H2O | cytosol | - | - | -
CYSAB: cysteine lyase | Cystathionine <-> Cysteine + 2-Aminobut-2-enoate | cytosol | - | - | -
CYSLY: cysteine lyase | 2-Aminobut-2-enoate + H2O -> 2-Oxobutanoate + Ammonia | cytosol | - | - | -
T_2OXOBUT | 2-Oxobutanoate [cytosol] <-> 2-Oxobutanoate [mitochondrion] | several | - | - | -
CYTH2: Cystathione synthase | O-Succinyl-L-homoserine + H2O <-> 2-Oxobutanoate + Succinate + Ammonia | mitochondrion | - | - | -
T_SUC | Succinate [cytosol] + Phosphate [mitochondrion] <-> Succinate [mitochondrion] + Phosphate [cytosol] | several | - | - | -
T_SUCFUM | fumarate [cytosol] + Succinate [mitochondrion] <-> fumarate [mitochondrion] + Succinate [cytosol] | several | - | - | -
T_SUC_CP | Succinate [cytosol] <-> Succinate [compartment p] | several | - | - | -
T_SUC_XM | Succinate [compartment x] <-> Succinate [mitochondrion] | several | - | - | -
CYS3 | Homoserine <-> Ammonia + 2-Oxobutanoate | cytosol | - | - | -
T_CYS_CP | Cysteine [cytosol] <-> Cysteine [compartment p] | several | - | - | -
T_CYS_CM | Cysteine [cytosol] <-> Cysteine [mitochondrion] | several | - | - | -
ACETHOMS | O-Acetyl-L-homoserine + Cysteine -> Cystathionine + Acetate | mitochondrion | - | - | -
CYS2 | Cysteine + H2O -> Ammonia + Pyruvate + Sulfide | cytosol | - | - | -
T_H2S_MC | Sulfide [cytosol] <-> Sulfide [mitochondrion] | several | - | - | -
CYTH3: Cystathione synthase | O-Succinyl-L-homoserine + Sulfide -> L-Homocysteine + Succinate | mitochondrion | - | - | -
ACETHCYS | O-Acetyl-L-homoserine + Sulfide -> Acetate + L-Homocysteine | cytosol | - | - | -
ACS_C: acetyl-CoA synthetase | Acetate + ATP + CoA -> Acetyl CoA + AMP C10H12N5O7P + Pyrophosphate | cytosol | - | - | -
DILIPOAT | CoA + S-Acetyl-dihydrolipoamide-E <-> Acetyl CoA + Dihydrolipoamide-E | cytosol | - | - | -
PTA: phosphate acetyltransferase | Phosphate + Acetyl CoA <-> CoA + acetylphosphate | cytosol | - | - | -
ACK: acetate kinase | acetylphosphate + ADP + H+ -> Acetate + ATP | cytosol | - | - | -
T_ACET_PC: acetate transport | Acetate [cytosol] <-> Acetate [compartment p] | several | - | - | -
ACS2: acetyl-CoA synthetase | Acetate + CoA + ATP <-> Acetyl CoA + AMP C10H12N5O7P + Pyrophosphate | compartment p | - | - | -
FAS: Fas bacterial type | Acetyl CoA + ACP (Acyl-carrier protein) -> acetyl-acp + CoA | compartment p | - | - | -
FABB: fabB | acetyl-acp + malonyl-acp -> acetoacetyl-acp + CO2 + ACP (Acyl-carrier protein) | compartment p | - | - | -
HBACP: beta-ketoacyl-ACP reductase | acetoacetyl-acp + NADPH + H+ -> NADP+ + (3R)-3-Hydroxybutanoyl-[acyl-carrier protein] | compartment p | - | - | -
BEACP: beta-hydroxyacyl-ACP dehydratase | (3R)-3-Hydroxybutanoyl-[acyl-carrier protein] -> H2O + But-2-enoyl-[acyl-carrier protein] | compartment p | - | - | -
BUTACP: enoyl-[acyl-carrier protein] reductase | But-2-enoyl-[acyl-carrier protein] + NADH + H+ -> Butyryl-[acp] + NAD+ | compartment p | - | - | -
OHACP | Butyryl-[acp] + malonyl-acp -> CO2 + ACP (Acyl-carrier protein) + 3-Oxohexanoyl-acp | compartment p | - | - | -
FABD: FabD | Malonyl CoA + ACP (Acyl-carrier protein) -> CoA + malonyl-acp | compartment p | - | - | -
OOACP | Hexanoyl-[acp] + malonyl-acp -> 3-Oxooctanoyl-[acp] + CO2 + ACP (Acyl-carrier protein) | compartment p | - | - | -
EX_ACYLP | ACP (Acyl-carrier protein) [compartment p] <-> ACP (Acyl-carrier protein) [cytosol] | several | - | - | -
APOCOA | ACP (Acyl-carrier protein) + H2O -> Pantetheine 4'-phosphate + apoacp | cytosol | - | - | -
HYOACP | 3-Oxooctanoyl-[acp] + NADPH + H+ -> NADP+ + (3R)-3-Hydroxyoctanoyl-[acp] | compartment p | - | - | -
TU2EACP | (3R)-3-Hydroxyoctanoyl-[acp] -> H2O + trans-Oct-2-enoyl-[acp] | compartment p | - | - | -
OCACP | trans-Oct-2-enoyl-[acp] + NADH + H+ -> Octanoyl-[acp] + NAD+ | compartment p | - | - | -
ODACP | Octanoyl-[acp] + malonyl-acp -> CO2 + ACP (Acyl-carrier protein) + 3-Oxodecanoyl-[acp] | compartment p | - | - | -
HDACP | 3-Oxodecanoyl-[acp] + NADPH -> NADP+ + (3R)-3-Hydroxydecanoyl-[acyl-carrier protein] | compartment p | - | - | -
TD2EACP | (3R)-3-Hydroxydecanoyl-[acyl-carrier protein] -> trans-Dec-2-enoyl-[acp] + H2O | compartment p | - | - | -
DECACP | trans-Dec-2-enoyl-[acp] + NADH + H+ -> NAD+ + Decanoyl-[acp] | compartment p | - | - | -
OXDOACP | Decanoyl-[acp] + malonyl-acp -> CO2 + ACP (Acyl-carrier protein) + 3-Oxododecanoyl-[acp] | compartment p | - | - | -
HYDDACP | 3-Oxododecanoyl-[acp] + NADPH + H+ -> NADP+ + (R)-3-Hydroxydodecanoyl-[acp] | compartment p | - | - | -
DD2EACP | (R)-3-Hydroxydodecanoyl-[acp] -> H2O + trans-Dodec-2-enoyl-[acp] | compartment p | - | - | -
DDACP | trans-Dodec-2-enoyl-[acp] + NADH + H+ -> NAD+ + Dodecanoyl-[acyl-carrier protein] | compartment p | - | - | -
OTDACP | Dodecanoyl-[acyl-carrier protein] + malonyl-acp -> CO2 + ACP (Acyl-carrier protein) + 3-Oxotetradecanoyl-[acp] | compartment p | - | - | -
HTDACP | 3-Oxotetradecanoyl-[acp] + NADPH + H+ -> NADP+ + (3R)-3-Hydroxytetradecanoyl-[acyl-carrier protein] | compartment p | - | - | -
TT2EACP | (3R)-3-Hydroxytetradecanoyl-[acyl-carrier protein] -> trans-Tetradec-2-enoyl-[acp] + H2O | compartment p | - | - | -
TDACP | trans-Tetradec-2-enoyl-[acp] + NADH + H+ -> NAD+ + Tetradecanoyl-[acp] | compartment p | - | - | -
OHDACP | Tetradecanoyl-[acp] + malonyl-acp -> 3-Oxohexadecanoyl-[acp] + CO2 + ACP (Acyl-carrier protein) | compartment p | - | - | -
HPACP | 3-Oxohexadecanoyl-[acp] + NADPH + H+ -> NADP+ + (3R)-3-Hydroxypalmitoyl-[acyl-carrier protein] | compartment p | - | - | -
TH2EACP | (3R)-3-Hydroxypalmitoyl-[acyl-carrier protein] -> H2O + trans-Hexadec-2-enoyl-[acp] | compartment p | - | - | -
HDEACACP | trans-Hexadec-2-enoyl-[acp] + NADH + H+ -> NAD+ + Hexadecanoyl-[acp] | compartment p | - | - | -
OSTACP | Hexadecanoyl-[acp] + malonyl-acp -> CO2 + ACP (Acyl-carrier protein) + 3-Oxostearoyl-[acp] | compartment p | - | - | -
HOTDACP | 3-Oxostearoyl-[acp] + NADPH + H+ -> NADP+ + 3-Hydroxyoctadecanoyl-[acp] | compartment p | - | - | -
TOD2EACP | 3-Hydroxyoctadecanoyl-[acp] -> H2O + trans-Octadec-2-enoyl-[acp] | compartment p | - | - | -
ODECACP | trans-Octadec-2-enoyl-[acp] + NADH + H+ -> NAD+ + Octadecanoyl-[acyl-carrier protein] | compartment p | - | - | -
PALM | Hexadecanoyl-[acp] + H2O -> ACP (Acyl-carrier protein) + hexadecanoic acid (palmitic acid) | compartment p | - | - | -
MYR | Tetradecanoyl-[acp] + H2O -> ACP (Acyl-carrier protein) + tetradecanoic acid (myristic acid) | compartment p | - | - | -
MYRCOA | tetradecanoic acid (myristic acid) + CoA + ATP <-> tetradecanoyl-coa + AMP C10H12N5O7P + Pyrophosphate | compartment p | - | - | -
HHACP | 3-Oxohexanoyl-acp + NADPH + H+ -> NADP+ + (R)-3-Hydroxyhexanoyl-[acp] | compartment p | - | - | -
THACP | (R)-3-Hydroxyhexanoyl-[acp] -> H2O + trans-Hex-2-enoyl-[acp] | compartment p | - | - | -
HEXACP | trans-Hex-2-enoyl-[acp] + NADH + H+ -> Hexanoyl-[acp] + NAD+ | compartment p | - | - | -
AGAS_P | Acetyl CoA + Glutamate -> CoA + n-acetyl-glutamate | compartment p | - | - | -
ACTLY: O-acetylhomoserine (thiol)-lyase | Methanethiol + O-Acetyl-L-homoserine <-> Acetate + Methionine | cytosol | - | - | -
ADLMET_M | ATP + Methionine + H2O -> Phosphate + Pyrophosphate + S-Adenosyl-L-methionine + H+ | cytosol | - | - | -
T_ADLMET_CP: S-Adenosyl-L-methionine transfer | S-Adenosyl-L-methionine [cytosol] <-> S-Adenosyl-L-methionine [compartment p] | several | - | - | -
AA: Amino acids | 0.02 Histidine + 0.07 arginine + 0.15 Alanine + 0.12 Aspartate + 0.14 Glutamate + 0.51 glutamine + 0.1 Proline + 0.01 Tryptophan + 0.11 L-Serine + 0.15 glycine + 0.07 Lysine + 0.09 Threonine + 0.08 Asparagine + 0.09 Valine + 0.11 Leucine + 0.07 Isoleucine + 0.01 Cysteine + 0.02 Methionine + 0.04 tyrosine + 0.08 phenylalanine + 0.02 ornithine -> amino acid | cytosol | - | - | -
Biomass: Includes growth-associated ATP maintenance | amino acid [cytosol] + 0.0056 chla [compartment p] + lipid [cytosol] + 0.15 chrysolaminaran [cytosol] + 0.000903 DNA [cytosol] + 0.001 RNA [cytosol] + 29.89 ATP [cytosol] + 29.89 H2O [cytosol] -> 29.89 ADP [cytosol] + 29.89 Phosphate [cytosol] + 29.89 H+ [cytosol] | several | - | - | -
AGAS | Acetyl CoA + Glutamate -> CoA + n-acetyl-glutamate | cytosol | - | - | -
ARGB | n-acetyl-glutamate + ATP -> ADP + n-acetyl-glutamyl-P | cytosol | - | - | -
ARGC | n-acetyl-glutamyl-P + NADPH + H+ -> Phosphate + NADP+ + N-Acetyl-glutamate-semialdehyde | cytosol | - | - | -
ARD: 1;2-dihydroxy-3-keto-5-methylthiopentene dioxygenase | N-Acetyl-glutamate-semialdehyde + Glutamate -> 2-Oxoglutarate (alpha-ketoglutaric acid) + N-Acetylornithine | cytosol | 1.13.11.54 | - | -
GT1: Glutamate/AKG transporter | 2-Oxoglutarate (alpha-ketoglutaric acid) [cytosol] + Glutamate [compartment p] <-> Glutamate [cytosol] + 2-Oxoglutarate (alpha-ketoglutaric acid) [compartment p] | several | - | - | -
GLURS: glutamyl-tRNA synthetase | tRNA(Glu) + Glutamate + ATP -> Pyrophosphate + AMP C10H12N5O7P + L-Glutamyl-tRNA(Glu) | cytosol | - | - | -
T_GLUTRNA | L-Glutamyl-tRNA(Glu) [cytosol] <-> L-Glutamyl-tRNA(Glu) [compartment p] | several | - | - | -
T_GLU_MC | Glutamate [cytosol] <-> Glutamate [mitochondrion] | several | - | - | -
T_ASP_GLU_MC: Aspartate/glutamate shuttle | Glutamate [cytosol] + Aspartate [mitochondrion] <-> Glutamate [mitochondrion] + Aspartate [cytosol] | several | - | - | -
T_ASP_CP | Aspartate [cytosol] + ATP [cytosol] -> Aspartate [compartment p] + ADP [cytosol] + Phosphate [cytosol] | several | - | - | -
T_ASP_PC | Aspartate [compartment p] + ATP [cytosol] -> Aspartate [cytosol] + ADP [cytosol] + Phosphate [cytosol] | several | - | - | -
ASUS: argininosuccinate synthase | ATP + citrulline + Aspartate -> AMP C10H12N5O7P + Pyrophosphate + L-Argininosuccinate | cytosol | - | - | -
ASPNH4: aspartate--ammonia ligase | ATP + Aspartate + Ammonia -> AMP C10H12N5O7P + Pyrophosphate + Asparagine + H+ | cytosol | - | - | -
T_ASN_CP | Asparagine [compartment p] <-> Asparagine [cytosol] | several | - | - | -
ASPR: asparaginase | Asparagine + H2O -> Aspartate + Ammonia + H+ | cytosol | - | - | -
GOT_P | Oxaloacetate + Glutamate <-> Aspartate + 2-Oxoglutarate (alpha-ketoglutaric acid) | compartment p | - | - | -
OXODEHC_P: 2-Oxoglutarate dehydrogenase complex | 2-Oxoglutarate (alpha-ketoglutaric acid) + CoA + NAD+ <-> Succinyl-CoA + CO2 + NADH + H+ | compartment p | - | - | -
PHNYALA_P | Glutamate + phenylpyruvate <-> phenylalanine + 2-Oxoglutarate (alpha-ketoglutaric acid) | compartment p | - | - | -
TAT: tyrosine aminotransferase | tyrosine + 2-Oxoglutarate (alpha-ketoglutaric acid) -> Glutamate + 4-Hydroxyphenylpyruvate | compartment p | - | - | -
GGTP | glutathione + H2O <-> Glutamate + cysgly | compartment p | - | - | -
TYRAT_P | 4-Methylthio2-oxobutanoate + Glutamate -> Methionine + 2-Oxoglutarate (alpha-ketoglutaric acid) | compartment p | - | - | -
T_HYPPYR: 4-Hydroxyphenylpyruvate exchange | 4-Hydroxyphenylpyruvate [compartment p] <-> 4-Hydroxyphenylpyruvate [cytosol] | several | - | - | -
HYPPYR | prephenate + NAD+ <-> 4-Hydroxyphenylpyruvate + CO2 + NADH | cytosol | - | - | -
ORNAMT: ornithine aminotransferase | ornithine + 2-Oxoglutarate (alpha-ketoglutaric acid) <-> L-Glutamate-5-semialdehyde + Glutamate | mitochondrion | - | - | -
ORNOXAT_M: L-ornithine:2-oxoglutarate aminotransferase | L-Glutamate-5-semialdehyde <-> L-1-Pyrroline-5-carboxylate + H2O | mitochondrion | - | - | -
ALDDEHP: (S)-1-pyrroline-5-carboxylate:NADP+ oxidoreductase | L-1-Pyrroline-5-carboxylate + NADP+ + 2 H2O -> Glutamate + NADPH + H+ | mitochondrion | - | - | -
AGAS_M | Acetyl CoA + Glutamate -> CoA + n-acetyl-glutamate | mitochondrion | - | - | - Closed in the default model.
PHNYALA_M | Glutamate + phenylpyruvate <-> phenylalanine + 2-Oxoglutarate (alpha-ketoglutaric acid) | mitochondrion | - | - | -
T_MAL_OXOGLUT_MC: Malate/2-oxoglutarate antiporter | Malate [cytosol] + 2-Oxoglutarate (alpha-ketoglutaric acid) [mitochondrion] <-> Malate [mitochondrion] + 2-Oxoglutarate (alpha-ketoglutaric acid) [cytosol] | several | - | - | -
NADPMDH | NADPH + Oxaloacetate + H+ <-> Malate + NADP+ | mitochondrion | - | - | - Closed in the default model.
T_MAL_CM: malate transport by sodium ion symport | Malate [cytosol] + Phosphate [mitochondrion] <-> Malate [mitochondrion] + Phosphate [cytosol] | several | - | - | -
T_CIT_MAL_MC: Citrate/malate shuttle | Citrate [cytosol] + Malate [mitochondrion] <-> Citrate [mitochondrion] + Malate [cytosol] | several | - | - | -
T_MAL_OAA_MC | Malate [cytosol] + Oxaloacetate [mitochondrion] <-> Malate [mitochondrion] + Oxaloacetate [cytosol] | several | - | - | -
T_MAL_PI | Malate [cytosol] + Phosphate [mitochondrion] <-> Malate [mitochondrion] + Phosphate [cytosol] | several | - | - | -
EX_MAL_XM | Malate [compartment x] <-> Malate [mitochondrion] | several | - | - | -
T_OXALOACET_CP | Oxaloacetate [compartment p] + Phosphate [cytosol] <-> Oxaloacetate [cytosol] + Phosphate [compartment p] | several | - | - | -
T_OAA_MC | Oxaloacetate [cytosol] <-> Oxaloacetate [mitochondrion] | several | - | - | -
EX_OAA_XM | Oxaloacetate [compartment x] <-> Oxaloacetate [mitochondrion] | several | - | - | -
ALTRAN: alanine transaminase | Pyruvate + Glutamate <-> Alanine + 2-Oxoglutarate (alpha-ketoglutaric acid) | cytosol | - | - | -
T_ALA_CM | Alanine [cytosol] <-> Alanine [mitochondrion] | several | - | - | -
AGAT2 | Pyruvate + L-Serine <-> Alanine + Hydroxypyruvate | mitochondrion | - | - | -
T_ALA_MC | Alanine [mitochondrion] + ATP [cytosol] -> Alanine [cytosol] + ADP [cytosol] + Phosphate [cytosol] | several | - | - | - Closed in the default model.
HPR | Hydroxypyruvate + NADH + H+ -> NAD+ + D-Glycerate | mitochondrion | - | - | -
T_GLYT_CM: glycerate transport | D-Glycerate [mitochondrion] <-> D-Glycerate [cytosol] | several | - | - | -
T_GLYT_CP: glycerate transport | D-Glycerate [compartment p] <-> D-Glycerate [cytosol] | several | - | - | -
GDH2_NAD: glutamate dehydrogenase | 2-Oxoglutarate (alpha-ketoglutaric acid) + Ammonia + NADH + 2 H+ -> Glutamate + H2O + NAD+ | cytosol | - | - | -
TYRAT | 4-Methylthio2-oxobutanoate + Glutamate -> Methionine + 2-Oxoglutarate (alpha-ketoglutaric acid) | cytosol | - | - | -
GDH2_NADP: glutamate dehydrogenase | 2-Oxoglutarate (alpha-ketoglutaric acid) + Ammonia + NADPH + 2 H+ -> Glutamate + H2O + NADP+ | cytosol | - | - | -
PHNYALA | Glutamate + phenylpyruvate <-> phenylalanine + 2-Oxoglutarate (alpha-ketoglutaric acid) | cytosol | - | - | -
3PGDH2: D-3-phosphoglycerate dehydrogenase | 2-Hydroxyglutarate + NAD+ <-> 2-Oxoglutarate (alpha-ketoglutaric acid) + NADH + H+ | cytosol | - | - | -
HISPHTRF: histidinol-phosphate aminotransferase | Imidazole-acetol-P + Glutamate <-> L-histidinol-P + 2-Oxoglutarate (alpha-ketoglutaric acid) | cytosol | - | - | -
HISB: L-Histidinol-phosphate phosphohydrolase | L-histidinol-P + H2O -> L-Histidinol + Phosphate | cytosol | - | - | -
GLUTAMCYC: glutamine amidotransferase / cyclase | Phosphoribulosyl-formimino-AICAR-P + glutamine <-> D-erythro-Imidazole-glycerol-3P + 5-Amino-1-(5-Phospho-D-ribosyl)imidazole-4-carboxamide + Glutamate | cytosol | - | - | -
IMIDPHDEH: imidazoleglycerol-phosphate dehydratase | D-erythro-Imidazole-glycerol-3P -> Imidazole-acetol-P + H2O | cytosol | - | - | -
GLTD: glutamate synthase | glutamine + 2-Oxoglutarate (alpha-ketoglutaric acid) + NADH + H+ -> 2 Glutamate + NAD+ | mitochondrion | - | - | -
GLTD2: glutamate synthase | 2-Oxoglutarate (alpha-ketoglutaric acid) + glutamine + H+ + NADPH -> 2 Glutamate + NADP+ | mitochondrion | - | - | -
ALDDEH: aldehyde dehydrogenase | L-1-Pyrroline-5-carboxylate + NAD+ + 2 H2O -> Glutamate + NADH + H+ | mitochondrion | - | - | -
METX: homoserine O-acetyltransferase | Homoserine + Acetyl CoA -> O-Acetyl-L-homoserine + CoA | cytosol | - | - | -
CYSTS: cysteine synthase | O-Acetyl-L-serine + Sulfide -> Cysteine + Acetate | cytosol | - | - | -
T_H2S_CP | Sulfide [cytosol] <-> Sulfide [compartment p] | several | - | - | -
CYSTS_P | O-Acetyl-L-serine + Sulfide -> Cysteine + Acetate | compartment p | - | - | -
OROT | (S)-Dihydroorotate + O2 <-> Sulfide + orotate | compartment p | - | - | -
T_OROT_CP | orotate [cytosol] <-> orotate [compartment p] | several | - | - | -
T_PYR_PC | Pyruvate [compartment p] + H+ [compartment p] <-> Pyruvate [cytosol] + H+ [cytosol] | several | - | - | -
T_PYR_CM: Pyruvate transport | Pyruvate [cytosol] <-> Pyruvate [mitochondrion] | several | - | - | -
PDH_M2 | Pyruvate + ThPP -> 2-hydroxyethyl-ThPP + CO2 | mitochondrion | - | - | -
PDH_M3 | Lipoamide-E + 2-hydroxyethyl-ThPP -> S-Acetyl-dihydrolipoamide-E + ThPP + H+ | mitochondrion | - | - | -
PDH: overall reaction | Pyruvate + CoA + NAD+ -> Acetyl CoA + CO2 + NADH + H+ | mitochondrion | 1.2.1, 1.2.1.51, 1.2.4.1 | - | - Closed in the default model.
PTA_M: phosphate acetyltransferase | Phosphate + Acetyl CoA <-> CoA + acetylphosphate | mitochondrion | - | - | -
EX_ACCA_XM | Acetyl CoA [compartment x] <-> Acetyl CoA [mitochondrion] | several | - | - | -
T_PYR_CM3: Pyruvate transport | Pyruvate [cytosol] + OH [mitochondrion] <-> Pyruvate [mitochondrion] + OH [cytosol] | several | - | - | -
PYRFORM | Pyruvate + CoA -> Acetyl CoA + Formate | cytosol | - | - | -
T_FORM_CM | Formate [mitochondrion] <-> Formate [cytosol] | several | - | - | -
MTHFDIL | THF (tetrahydrofolate) + Formate + ATP <-> ADP + Phosphate + 10-Formyl-THF | cytosol | - | - | -
HQUIN | Formate + quinone <-> CO2 + hydroquinone | cytosol | - | - | - Closed in the default model.
EX_quin | quinone <-> hydroquinone | cytosol | - | - | -
GLKIN: glucinase | ATP + Glucose -> ADP + glucose 6-phosphate | cytosol | - | - | -
T_G6P_PC | glucose 6-phosphate [compartment p] + Phosphate [cytosol] <-> glucose 6-phosphate [cytosol] + Phosphate [compartment p] | several | - | - | -
T_CO2_P: CO2 transport | CO2 [cytosol] <-> CO2 [compartment p] | several | - | - | -
T_PPI_CP | Pyrophosphate [compartment p] + H+ [compartment p] -> Pyrophosphate [cytosol] + H+ [cytosol] | several | - | - | -
T_ATP_CP: ADP/ATP transporter, NTT1 | ADP [compartment p] + Phosphate [compartment p] + ATP [cytosol] <-> Phosphate [cytosol] + ADP [cytosol] + ATP [compartment p] | several | - | - | -
T_G1P_PC | glucose 1-phosphate (alpha-glucose-1-phosphate) [compartment p] + Phosphate [cytosol] <-> glucose 1-phosphate (alpha-glucose-1-phosphate) [cytosol] + Phosphate [compartment p] | several | - | - | -
T_F6P_PC | beta-fructose-6-phosphate [compartment p] + Phosphate [cytosol] <-> beta-fructose-6-phosphate [cytosol] + Phosphate [compartment p] | several | - | - | -
RINT: phosphoglucomutase | Ribose-1P <-> Ribose-5P | compartment p | - | - | -
T_G3P: glyceraldehyde-3-phosphate transport | Glyceraldehyde 3P, 3-phosphoglycerate [compartment p] + Phosphate [cytosol] <-> Glyceraldehyde 3P, 3-phosphoglycerate [cytosol] + Phosphate [compartment p] | several | - | - | -